Biosynthesis of secondary metabolites - Flavobacterium sediminilitoris (part 1 of 2)
KEGG pathway fsd01110
Organism: Flavobacterium sediminilitoris (Prokaryotes > Bacteria > Bacteroidota > Flavobacterium)
Genes are placed on KEGG's reference pathway by orthology. The organism may not use every step.
Class: Pathway map

Valine/isoleucine biosynthesis, pyruvate => valine / 2-oxobutanoate => isoleucine (module M00019, complete in this genome):
(1) Pyruvate <=> (S)-2-Acetolactate. (S)-2-Acetolactate + CO2 <=> 2 Pyruvate (R00226, EC 2.2.1.6). Catalysed by acetolactate synthase I/II/III large subunit: ilvB (LXD69_08990); acetolactate synthase I/III small subunit: ilvN (LXD69_08985).
(2) (S)-2-Acetolactate <=> 3-Hydroxy-3-methyl-2-oxobutanoic acid (R05071, EC 1.1.1.86). Catalysed by ketol-acid reductoisomerase: ilvC (LXD69_08980).
(3) 3-Hydroxy-3-methyl-2-oxobutanoic acid <=> (R)-2,3-Dihydroxy-3-methylbutanoate. (R)-2,3-Dihydroxy-3-methylbutanoate + NADP+ <=> 3-Hydroxy-3-methyl-2-oxobutanoic acid + NADPH + H+ (R04440, EC 1.1.1.86). Catalysed by ketol-acid reductoisomerase: ilvC.
- Alternative to steps 2-3: (S)-2-Acetolactate => (R)-2,3-Dihydroxy-3-methylbutanoate. (R)-2,3-Dihydroxy-3-methylbutanoate + NADP+ <=> (S)-2-Acetolactate + NADPH + H+ (R04439, EC 1.1.1.86). Catalysed by ketol-acid reductoisomerase: ilvC.
(4) (R)-2,3-Dihydroxy-3-methylbutanoate <=> 3-Methyl-2-oxobutanoic acid. (R)-2,3-Dihydroxy-3-methylbutanoate <=> 3-Methyl-2-oxobutanoic acid + H2O (R04441, EC 4.2.1.9). Catalysed by dihydroxy-acid dehydratase: ilvD (LXD69_08995).
(5) 3-Methyl-2-oxobutanoic acid <=> L-Valine. L-Valine + 2-Oxoglutarate <=> 3-Methyl-2-oxobutanoic acid + L-Glutamate (R01214, EC 2.6.1.42). Catalysed by branched-chain amino acid aminotransferase: LXD69_09000, LXD69_09695, LXD69_12830.
(6) New starting compound: 2-Oxobutanoate <=> (S)-2-Aceto-2-hydroxybutanoate. Pyruvate + 2-Oxobutanoate <=> (S)-2-Aceto-2-hydroxybutanoate + CO2 (R08648, EC 2.2.1.6). Catalysed by acetolactate synthase I/II/III large subunit: ilvB; acetolactate synthase I/III small subunit: ilvN.
(7) (S)-2-Aceto-2-hydroxybutanoate <=> (R)-3-Hydroxy-3-methyl-2-oxopentanoate (R05069, EC 1.1.1.86). Catalysed by ketol-acid reductoisomerase: ilvC.
(8) (R)-3-Hydroxy-3-methyl-2-oxopentanoate <=> (R)-2,3-Dihydroxy-3-methylpentanoate. (R)-2,3-Dihydroxy-3-methylpentanoate + NADP+ <=> (R)-3-Hydroxy-3-methyl-2-oxopentanoate + NADPH + H+ (R05068, EC 1.1.1.86). Catalysed by ketol-acid reductoisomerase: ilvC.
(9) (R)-2,3-Dihydroxy-3-methylpentanoate <=> (S)-3-Methyl-2-oxopentanoic acid. (R)-2,3-Dihydroxy-3-methylpentanoate <=> (S)-3-Methyl-2-oxopentanoic acid + H2O (R05070, EC 4.2.1.9). Catalysed by dihydroxy-acid dehydratase: ilvD.
(10) (S)-3-Methyl-2-oxopentanoic acid <=> L-Isoleucine. L-Isoleucine + 2-Oxoglutarate <=> (S)-3-Methyl-2-oxopentanoic acid + L-Glutamate (R02199, EC 2.6.1.42). Catalysed by branched-chain amino acid aminotransferase: LXD69_09000, LXD69_09695, LXD69_12830.

Histidine biosynthesis, PRPP => histidine (module M00026, complete in this genome):
(1) 5-Phospho-alpha-D-ribose 1-diphosphate <=> 1-(5-Phospho-D-ribosyl)-ATP. 1-(5-Phospho-D-ribosyl)-ATP + Diphosphate <=> ATP + 5-Phospho-alpha-D-ribose 1-diphosphate (R01071, EC 2.4.2.17). Catalysed by ATP phosphoribosyltransferase: hisG (LXD69_14520).
(2) 1-(5-Phospho-D-ribosyl)-ATP <=> Phosphoribosyl-AMP. 1-(5-Phospho-D-ribosyl)-ATP + H2O <=> Phosphoribosyl-AMP + Diphosphate (R04035, EC 3.6.1.31). Catalysed by phosphoribosyl-AMP cyclohydrolase / phosphoribosyl-ATP pyrophosphohydrolase: hisIE (LXD69_14485).
(3) Phosphoribosyl-AMP <=> 5-(5-Phospho-D-ribosylaminoformimino)-1-(5-phosphoribosyl)-imidazole-4-carboxamide. Phosphoribosyl-AMP + H2O <=> 5-(5-Phospho-D-ribosylaminoformimino)-1-(5-phosphoribosyl)-imidazole-4-carboxamide (R04037, EC 3.5.4.19). Catalysed by phosphoribosyl-AMP cyclohydrolase / phosphoribosyl-ATP pyrophosphohydrolase: hisIE.
(4) 5-(5-Phospho-D-ribosylaminoformimino)-1-(5-phosphoribosyl)-imidazole-4-carboxamide <=> N-(5'-Phospho-D-1'-ribulosylformimino)-5-amino-1-(5''-phospho-D-ribosyl)-4-imidazolecarboxamide (R04640, EC 5.3.1.16). Catalysed by phosphoribosylformimino-5-aminoimidazole carboxamide ribotide isomerase: hisA (LXD69_14495).
(5) N-(5'-Phospho-D-1'-ribulosylformimino)-5-amino-1-(5''-phospho-D-ribosyl)-4-imidazolecarboxamide <=> D-erythro-1-(Imidazol-4-yl)glycerol 3-phosphate. N-(5'-Phospho-D-1'-ribulosylformimino)-5-amino-1-(5''-phospho-D-ribosyl)-4-imidazolecarboxamide + L-Glutamine <=> D-erythro-1-(Imidazol-4-yl)glycerol 3-phosphate + 1-(5'-Phosphoribosyl)-5-amino-4-imidazolecarboxamide + L-Glutamate (R04558, EC 4.3.2.10). Catalysed by imidazole glycerol-phosphate synthase subunit HisF: hisF (LXD69_14490); imidazole glycerol-phosphate synthase subunit HisH: hisH (LXD69_14500).
(6) D-erythro-1-(Imidazol-4-yl)glycerol 3-phosphate <=> 3-(Imidazol-4-yl)-2-oxopropyl phosphate. D-erythro-1-(Imidazol-4-yl)glycerol 3-phosphate <=> 3-(Imidazol-4-yl)-2-oxopropyl phosphate + H2O (R03457, EC 4.2.1.19). Catalysed by imidazoleglycerol-phosphate dehydratase / histidinol-phosphatase: hisB (LXD69_14505).
(7) 3-(Imidazol-4-yl)-2-oxopropyl phosphate <=> L-Histidinol phosphate. L-Histidinol phosphate + 2-Oxoglutarate <=> 3-(Imidazol-4-yl)-2-oxopropyl phosphate + L-Glutamate (R03243, EC 2.6.1.9). Catalysed by histidinol-phosphate aminotransferase: hisC (LXD69_14510).
(8) L-Histidinol phosphate <=> L-Histidinol. L-Histidinol phosphate + H2O <=> L-Histidinol + Orthophosphate (R03013, EC 3.1.3.15). Catalysed by imidazoleglycerol-phosphate dehydratase / histidinol-phosphatase: hisB.
(9) L-Histidinol <=> L-Histidinal. L-Histidinol + NAD+ <=> L-Histidinal + NADH + H+ (R03012, EC 1.1.1.23). Catalysed by histidinol dehydrogenase: hisD (LXD69_14515).
(10) L-Histidinal <=> L-Histidine. L-Histidinal + H2O + NAD+ <=> L-Histidine + NADH + H+ (R01163, EC 1.1.1.23). Catalysed by histidinol dehydrogenase: hisD.

Heme biosynthesis, plants and bacteria, glutamate => heme (module M00121, complete in this genome):
(1) L-Glutamate <=> L-Glutamyl-tRNA(Glu). tRNA(Glu) + L-Glutamate + ATP <=> L-Glutamyl-tRNA(Glu) + Diphosphate + AMP (R05578, EC 6.1.1.17). Catalysed by glutamyl-tRNA synthetase: gltX (LXD69_05200).
(2) L-Glutamyl-tRNA(Glu) <=> (S)-4-Amino-5-oxopentanoate. L-Glutamyl-tRNA(Glu) + NADPH + H+ <=> (S)-4-Amino-5-oxopentanoate + tRNA(Glu) + NADP+ (R04109, EC 1.2.1.70). Catalysed by glutamyl-tRNA reductase: hemA (LXD69_05505).
(3) (S)-4-Amino-5-oxopentanoate <=> 5-Aminolevulinate. 5-Aminolevulinate <=> (S)-4-Amino-5-oxopentanoate (R02272, EC 5.4.3.8). Catalysed by glutamate-1-semialdehyde 2,1-aminomutase: hemL (LXD69_09050).
(4) 5-Aminolevulinate <=> Porphobilinogen. 2 5-Aminolevulinate <=> Porphobilinogen + 2 H2O (R00036, EC 4.2.1.24). Catalysed by porphobilinogen synthase: hemB (LXD69_05460).
(5) Porphobilinogen <=> Hydroxymethylbilane. 4 Porphobilinogen + H2O <=> Hydroxymethylbilane + 4 Ammonia (R00084, EC 2.5.1.61). Catalysed by hydroxymethylbilane synthase: hemC (LXD69_05500).
(6) Hydroxymethylbilane <=> Uroporphyrinogen III. Hydroxymethylbilane <=> Uroporphyrinogen III + H2O (R03165, EC 4.2.1.75). Catalysed by uroporphyrinogen-III synthase: LXD69_05485, LXD69_06865.
(7) Uroporphyrinogen III <=> Coproporphyrinogen III. Uroporphyrinogen III <=> Coproporphyrinogen III + 4 CO2 (R03197, EC 4.1.1.37). Catalysed by uroporphyrinogen decarboxylase: hemE (LXD69_05480).
(8) Coproporphyrinogen III <=> Protoporphyrinogen IX. Coproporphyrinogen III + Oxygen <=> Protoporphyrinogen IX + 2 CO2 + 2 H2O (R03220, EC 1.3.3.3). Catalysed by coproporphyrinogen III oxidase: hemF (LXD69_05475). Alternatively: Coproporphyrinogen III + 2 S-Adenosyl-L-methionine <=> Protoporphyrinogen IX + 2 CO2 + 2 L-Methionine + 2 5'-Deoxyadenosine (R06895, EC 1.3.98.3). Catalysed by oxygen-independent coproporphyrinogen III oxidase: hemN (LXD69_14960).
(9) Protoporphyrinogen IX => Protoporphyrin. Protoporphyrinogen IX + 3 Acceptor <=> Protoporphyrin + 3 Reduced acceptor (R12605, EC 1.3.99.-). Catalysed by protoporphyrinogen IX oxidase: LXD69_05525.
(10) Protoporphyrin <=> Heme. Protoporphyrin + Fe2+ <=> Heme + 2 H+ (R00310, EC 4.98.1.1). Catalysed by protoporphyrin/coproporphyrin ferrochelatase: hemH (LXD69_05515).

Lysine biosynthesis, DAP aminotransferase pathway, aspartate => lysine (module M00527, complete in this genome):
(1) L-Aspartate <=> 4-Phospho-L-aspartate. ATP + L-Aspartate <=> ADP + 4-Phospho-L-aspartate (R00480, EC 2.7.2.4). Catalysed by aspartate kinase: LXD69_03875; bifunctional aspartokinase / homoserine dehydrogenase 1: thrA (LXD69_03600), thrA (LXD69_16005).
(2) 4-Phospho-L-aspartate <=> L-Aspartate 4-semialdehyde. L-Aspartate 4-semialdehyde + Orthophosphate + NADP+ <=> 4-Phospho-L-aspartate + NADPH + H+ (R02291, EC 1.2.1.11). Catalysed by aspartate-semialdehyde dehydrogenase: LXD69_03935.
(3) L-Aspartate 4-semialdehyde <=> (2S,4S)-4-Hydroxy-2,3,4,5-tetrahydrodipicolinate. L-Aspartate 4-semialdehyde + Pyruvate <=> (2S,4S)-4-Hydroxy-2,3,4,5-tetrahydrodipicolinate + H2O (R10147, EC 4.3.3.7). Catalysed by 4-hydroxy-tetrahydrodipicolinate synthase: LXD69_02005, dapA (LXD69_11100).
(4) (2S,4S)-4-Hydroxy-2,3,4,5-tetrahydrodipicolinate <=> 2,3,4,5-Tetrahydrodipicolinate. 2,3,4,5-Tetrahydrodipicolinate + NAD+ + H2O <=> (2S,4S)-4-Hydroxy-2,3,4,5-tetrahydrodipicolinate + NADH + H+ (R04198, EC 1.17.1.8). Catalysed by 4-hydroxy-tetrahydrodipicolinate reductase: dapB (LXD69_09450). Alternatively: 2,3,4,5-Tetrahydrodipicolinate + NADP+ + H2O <=> (2S,4S)-4-Hydroxy-2,3,4,5-tetrahydrodipicolinate + NADPH + H+ (R04199, EC 1.17.1.8). Catalysed by 4-hydroxy-tetrahydrodipicolinate reductase: dapB.
(5) 2,3,4,5-Tetrahydrodipicolinate <=> LL-2,6-Diaminoheptanedioate. LL-2,6-Diaminoheptanedioate + 2-Oxoglutarate <=> 2,3,4,5-Tetrahydrodipicolinate + L-Glutamate + H2O (R07613, EC 2.6.1.83). Catalysed by LL-diaminopimelate aminotransferase: LXD69_03560.
(6) LL-2,6-Diaminoheptanedioate <=> meso-2,6-Diaminoheptanedioate (R02735, EC 5.1.1.7). Catalysed by diaminopimelate epimerase: dapF (LXD69_00040).
(7) meso-2,6-Diaminoheptanedioate <=> L-Lysine. meso-2,6-Diaminoheptanedioate <=> L-Lysine + CO2 (R00451, EC 4.1.1.20). Catalysed by diaminopimelate decarboxylase: lysA (LXD69_12230).

Siroheme biosynthesis, glutamyl-tRNA => siroheme (module M00846, complete in this genome):
(1) L-Glutamyl-tRNA(Glu) <=> (S)-4-Amino-5-oxopentanoate. Reaction R04109 (hemA), as in step 2 of module M00121.
(2) (S)-4-Amino-5-oxopentanoate <=> 5-Aminolevulinate. Reaction R02272 (hemL), as in step 3 of module M00121.
(3) 5-Aminolevulinate <=> Porphobilinogen. Reaction R00036 (hemB), as in step 4 of module M00121.
(4) Porphobilinogen <=> Hydroxymethylbilane. Reaction R00084 (hemC), as in step 5 of module M00121.
(5) Hydroxymethylbilane <=> Uroporphyrinogen III. Reaction R03165 (LXD69_05485, LXD69_06865), as in step 6 of module M00121.
(6) Uroporphyrinogen III <=> Precorrin 2. 2 S-Adenosyl-L-methionine + Uroporphyrinogen III <=> 2 S-Adenosyl-L-homocysteine + Precorrin 2 (R03194, EC 2.1.1.107). Catalysed by uroporphyrin-III C-methyltransferase / precorrin-2 dehydrogenase / sirohydrochlorin ferrochelatase: cobA (LXD69_03635).
(7) Precorrin 2 <=> Sirohydrochlorin. Precorrin 2 + NAD+ <=> Sirohydrochlorin + NADH + H+ (R03947, EC 1.3.1.76). Catalysed by uroporphyrin-III C-methyltransferase / precorrin-2 dehydrogenase / sirohydrochlorin ferrochelatase: cobA.
(8) Sirohydrochlorin <=> Siroheme. Siroheme + 2 H+ <=> Fe2+ + Sirohydrochlorin (R02864, EC 4.99.1.4). Catalysed by uroporphyrin-III C-methyltransferase / precorrin-2 dehydrogenase / sirohydrochlorin ferrochelatase: cobA.

Tryptophan biosynthesis, chorismate => tryptophan (module M00023, complete in this genome):
(1) Chorismate <=> Anthranilate. Chorismate + Ammonia <=> Anthranilate + Pyruvate + H2O (R00985, EC 4.1.3.27). Catalysed by anthranilate synthase component I: LXD69_15070; anthranilate synthase component II: LXD69_15075. Alternatively: Chorismate + L-Glutamine <=> Anthranilate + Pyruvate + L-Glutamate (R00986, EC 4.1.3.27). Catalysed by anthranilate synthase component I: LXD69_15070; anthranilate synthase component II: LXD69_15075.
(2) Anthranilate <=> N-(5-Phospho-D-ribosyl)anthranilate. N-(5-Phospho-D-ribosyl)anthranilate + Diphosphate <=> Anthranilate + 5-Phospho-alpha-D-ribose 1-diphosphate (R01073, EC 2.4.2.18). Catalysed by anthranilate phosphoribosyltransferase: trpD (LXD69_15080).
(3) N-(5-Phospho-D-ribosyl)anthranilate <=> 1-(2-Carboxyphenylamino)-1-deoxy-D-ribulose 5-phosphate (R03509, EC 5.3.1.24). Catalysed by phosphoribosylanthranilate isomerase: LXD69_15090.
(4) 1-(2-Carboxyphenylamino)-1-deoxy-D-ribulose 5-phosphate <=> Indoleglycerol phosphate. 1-(2-Carboxyphenylamino)-1-deoxy-D-ribulose 5-phosphate <=> Indoleglycerol phosphate + CO2 + H2O (R03508, EC 4.1.1.48). Catalysed by indole-3-glycerol phosphate synthase: trpC (LXD69_15085).
(5) Indoleglycerol phosphate <=> L-Tryptophan. L-Serine + Indoleglycerol phosphate <=> L-Tryptophan + D-Glyceraldehyde 3-phosphate + H2O (R02722, EC 4.2.1.20). Catalysed by tryptophan synthase alpha chain: trpA (LXD69_15100); tryptophan synthase beta chain: trpB (LXD69_15095).

Glyoxylate cycle (module M00012, complete in this genome):
(1) Acetyl-CoA + Oxaloacetate <=> Citrate. Citrate + CoA <=> Acetyl-CoA + H2O + Oxaloacetate (R00351, EC 2.3.3.1). Catalysed by citrate synthase: LXD69_00810.
(2) Citrate <=> cis-Aconitate. Citrate <=> cis-Aconitate + H2O (R01325, EC 4.2.1.3). Catalysed by aconitate hydratase: LXD69_00070.
(3) cis-Aconitate <=> Isocitrate. Isocitrate <=> cis-Aconitate + H2O (R01900, EC 4.2.1.3). Catalysed by aconitate hydratase: LXD69_00070.
(4) Isocitrate <=> Glyoxylate. Isocitrate <=> Succinate + Glyoxylate (R00479, EC 4.1.3.1). Catalysed by isocitrate/methylisocitrate lyase: aceA (LXD69_04285).
(5) Acetyl-CoA + Glyoxylate <=> (S)-Malate. (S)-Malate + CoA <=> Acetyl-CoA + H2O + Glyoxylate (R00472, EC 2.3.3.9). Catalysed by malate synthase: aceB (LXD69_04280).
(6) (S)-Malate <=> Oxaloacetate. (S)-Malate + NAD+ <=> Oxaloacetate + NADH + H+ (R00342, EC 1.1.1.37). Catalysed by malate dehydrogenase: mdh (LXD69_12055).

Threonine biosynthesis, aspartate => homoserine => threonine (module M00018, complete in this genome):
(1) L-Aspartate <=> 4-Phospho-L-aspartate. Reaction R00480 (LXD69_03875, thrA), as in step 1 of module M00527.
(2) 4-Phospho-L-aspartate <=> L-Aspartate 4-semialdehyde. Reaction R02291 (LXD69_03935), as in step 2 of module M00527.
(3) L-Aspartate 4-semialdehyde <=> L-Homoserine. L-Homoserine + NAD+ <=> L-Aspartate 4-semialdehyde + NADH + H+ (R01773, EC 1.1.1.3). Catalysed by bifunctional aspartokinase / homoserine dehydrogenase 1: thrA. Alternatively: L-Homoserine + NADP+ <=> L-Aspartate 4-semialdehyde + NADPH + H+ (R01775, EC 1.1.1.3). Catalysed by bifunctional aspartokinase / homoserine dehydrogenase 1: thrA.
(4) L-Homoserine <=> O-Phospho-L-homoserine. ATP + L-Homoserine <=> ADP + O-Phospho-L-homoserine (R01771, EC 2.7.1.39). Catalysed by homoserine kinase: LXD69_16010.
(5) O-Phospho-L-homoserine <=> L-Threonine. O-Phospho-L-homoserine + H2O <=> L-Threonine + Orthophosphate (R01466, EC 4.2.3.1). Catalysed by threonine synthase: thrC (LXD69_16015).

Lycopene biosynthesis, geranylgeranyl-PP => lycopene (module M00097, complete in this genome):
(1) Geranylgeranyl diphosphate <=> Prephytoene diphosphate. 2 Geranylgeranyl diphosphate <=> Diphosphate + Prephytoene diphosphate (R02065, EC 2.5.1.32). Catalysed by 15-cis-phytoene synthase: LXD69_00480.
(2) Prephytoene diphosphate <=> 15-cis-Phytoene. Prephytoene diphosphate <=> Diphosphate + 15-cis-Phytoene (R04218, EC 2.5.1.32). Catalysed by 15-cis-phytoene synthase: LXD69_00480.
(3) 15-cis-Phytoene <=> 15,9'-dicis-Phytofluene. Reaction R09653. No gene is listed for this step.
(4) 15,9'-dicis-Phytofluene <=> 9,15,9'-tricis-zeta-Carotene. Reaction R09654. No gene is listed for this step.
(5) 9,15,9'-tricis-zeta-Carotene <=> 9,9'-dicis-zeta-Carotene. Reaction R09655. No gene is listed for this step.
(6) 9,9'-dicis-zeta-Carotene <=> 7,9,9'-tricis-Neurosporene. Reaction R09656. No gene is listed for this step.
(7) 7,9,9'-tricis-Neurosporene <=> 7,9,7',9'-tetracis-Lycopene. Reaction R09658. No gene is listed for this step.
(8) 7,9,7',9'-tetracis-Lycopene <=> Lycopene. Reaction R07512. No gene is listed for this step.
(9) From the product of step 2: 15-cis-Phytoene <=> all-trans-Phytofluene. 15-cis-Phytoene + Acceptor <=> all-trans-Phytofluene + Reduced acceptor (R09692, EC 1.3.99.28, 1.3.99.29, 1.3.99.31). Catalysed by phytoene desaturase: crtI (LXD69_00485).
(10) all-trans-Phytofluene <=> all-trans-zeta-Carotene. all-trans-Phytofluene + Acceptor <=> all-trans-zeta-Carotene + Reduced acceptor (R04787, EC 1.3.99.28, 1.3.99.29, 1.3.99.31). Catalysed by phytoene desaturase: crtI.
(11) all-trans-zeta-Carotene <=> all-trans-Neurosporene. all-trans-zeta-Carotene + Reduced acceptor + Oxygen <=> all-trans-Neurosporene + 2 H2O + Acceptor (R04798, EC 1.3.99.26, 1.3.99.28, 1.3.99.31). Catalysed by phytoene desaturase: crtI.
(12) all-trans-Neurosporene <=> Lycopene. all-trans-Neurosporene + Reduced acceptor + Oxygen <=> Lycopene + Acceptor + 2 H2O (R04800, EC 1.3.99.26, 1.3.99.31). Catalysed by phytoene desaturase: crtI.

Pantothenate biosynthesis, valine/L-aspartate => pantothenate (module M00119, complete in this genome):
(1) L-Valine <=> 3-Methyl-2-oxobutanoic acid. Reaction R01214 (LXD69_09000, LXD69_09695, LXD69_12830), as in step 5 of module M00019.
(2) 3-Methyl-2-oxobutanoic acid <=> 2-Dehydropantoate. 5,10-Methylenetetrahydrofolate + 3-Methyl-2-oxobutanoic acid + H2O <=> Tetrahydrofolate + 2-Dehydropantoate (R01226, EC 2.1.2.11). Catalysed by 3-methyl-2-oxobutanoate hydroxymethyltransferase: panB (LXD69_15250).
(3) 2-Dehydropantoate <=> (R)-Pantoate. (R)-Pantoate + NADP+ <=> 2-Dehydropantoate + NADPH + H+ (R02472, EC 1.1.1.169). Catalysed by 2-dehydropantoate 2-reductase: LXD69_08905.
(4) New starting compound: L-Aspartate <=> beta-Alanine. L-Aspartate <=> beta-Alanine + CO2 (R00489, EC 4.1.1.11). Catalysed by aspartate 1-decarboxylase: LXD69_06405.
(5) (R)-Pantoate + beta-Alanine <=> Pantothenate. ATP + (R)-Pantoate + beta-Alanine <=> AMP + Diphosphate + Pantothenate (R02473, EC 6.3.2.1). Catalysed by pantoate--beta-alanine ligase: panC (LXD69_06400).

Leucine biosynthesis, 2-oxoisovalerate => 2-oxoisocaproate (module M00432, complete in this genome):
(1) 3-Methyl-2-oxobutanoic acid + Acetyl-CoA <=> alpha-Isopropylmalate. alpha-Isopropylmalate + CoA <=> Acetyl-CoA + 3-Methyl-2-oxobutanoic acid + H2O (R01213, EC 2.3.3.13). Catalysed by 2-isopropylmalate synthase: LXD69_08850.
(2) alpha-Isopropylmalate <=> (2R,3S)-3-Isopropylmalate. alpha-Isopropylmalate <=> 2-Isopropylmaleate + H2O (R03968, EC 4.2.1.33). Catalysed by 3-isopropylmalate/(R)-2-methylmalate dehydratase large subunit: leuC (LXD69_08855); 3-isopropylmalate/(R)-2-methylmalate dehydratase small subunit: leuD (LXD69_08860). Then: (2R,3S)-3-Isopropylmalate <=> 2-Isopropylmaleate + H2O (R04001, EC 4.2.1.33). Catalysed by 3-isopropylmalate/(R)-2-methylmalate dehydratase large subunit: leuC; 3-isopropylmalate/(R)-2-methylmalate dehydratase small subunit: leuD.
(3) (2R,3S)-3-Isopropylmalate => 4-Methyl-2-oxopentanoate. (2R,3S)-3-Isopropylmalate + NAD+ <=> (2S)-2-Isopropyl-3-oxosuccinate + NADH + H+ (R04426, EC 1.1.1.85). Catalysed by 3-isopropylmalate dehydrogenase: leuB (LXD69_08865). Then: 4-Methyl-2-oxopentanoate + CO2 <=> (2S)-2-Isopropyl-3-oxosuccinate (R01652). Non-enzymatic.

dTDP-L-Rha biosynthesis, Glc-1P => dTDP-L-Rha (module M00793, complete in this genome):
(1) D-Glucose 1-phosphate <=> dTDP-glucose. dTTP + D-Glucose 1-phosphate <=> Diphosphate + dTDP-glucose (R02328, EC 2.7.7.24). Catalysed by glucose-1-phosphate thymidylyltransferase: rfbA (LXD69_05315), LXD69_05860.
(2) dTDP-glucose <=> dTDP-4-oxo-6-deoxy-D-glucose. dTDP-glucose <=> dTDP-4-oxo-6-deoxy-D-glucose + H2O (R06513, EC 4.2.1.46). Catalysed by dTDP-glucose 4,6-dehydratase: rfbB (LXD69_05310), LXD69_05375.
(3) dTDP-4-oxo-6-deoxy-D-glucose <=> dTDP-4-dehydro-beta-L-rhamnose (R06514, EC 5.1.3.13). Catalysed by dTDP-4-dehydrorhamnose 3,5-epimerase: rfbC (LXD69_05320).
(4) dTDP-4-dehydro-beta-L-rhamnose <=> dTDP-L-rhamnose. dTDP-L-rhamnose + NADP+ <=> dTDP-4-dehydro-beta-L-rhamnose + NADPH + H+ (R02777, EC 1.1.1.133). Catalysed by dTDP-4-dehydrorhamnose reductase: LXD69_00615, rfbD (LXD69_05325).

Zeaxanthin biosynthesis, lycopene => beta-carotene => zeaxanthin (module M01045, complete in this genome):
(1) Lycopene <=> gamma-Carotene (R05341, EC 5.5.1.19). Catalysed by lycopene beta-cyclase: LXD69_05565.
(2) gamma-Carotene <=> beta-Carotene (R03824, EC 5.5.1.19). Catalysed by lycopene beta-cyclase: LXD69_05565.
(3) beta-Carotene <=> beta-Cryptoxanthin. beta-Carotene + 2 Reduced ferredoxin + H+ + Oxygen <=> beta-Cryptoxanthin + 2 Oxidized ferredoxin + H2O (R07558, EC 1.14.15.24). Catalysed by beta-carotene 3-hydroxylase: LXD69_00475.
(4) beta-Cryptoxanthin <=> Zeaxanthin. beta-Cryptoxanthin + 2 Reduced ferredoxin + H+ + Oxygen <=> Zeaxanthin + 2 Oxidized ferredoxin + H2O (R07559, EC 1.14.15.24). Catalysed by beta-carotene 3-hydroxylase: LXD69_00475.

C10-C20 isoprenoid biosynthesis, bacteria (module M00364, complete in this genome):
(1) Dimethylallyl diphosphate + Isopentenyl diphosphate <=> Geranyl diphosphate. Dimethylallyl diphosphate + Isopentenyl diphosphate <=> Diphosphate + Geranyl diphosphate (R01658, EC 2.5.1.1). Catalysed by geranylgeranyl diphosphate synthase, type II: LXD69_06755.
(2) Geranyl diphosphate + Isopentenyl diphosphate <=> trans,trans-Farnesyl diphosphate. Geranyl diphosphate + Isopentenyl diphosphate <=> Diphosphate + trans,trans-Farnesyl diphosphate (R02003, EC 2.5.1.10). Catalysed by geranylgeranyl diphosphate synthase, type II: LXD69_06755.
(3) trans,trans-Farnesyl diphosphate + Isopentenyl diphosphate <=> Geranylgeranyl diphosphate. trans,trans-Farnesyl diphosphate + Isopentenyl diphosphate <=> Diphosphate + Geranylgeranyl diphosphate (R02061, EC 2.5.1.29). Catalysed by geranylgeranyl diphosphate synthase, type II: LXD69_06755.

Cysteine biosynthesis, serine => cysteine (module M00021, complete in this genome):
(1) L-Serine <=> O-Acetyl-L-serine. L-Serine + Acetyl-CoA <=> O-Acetyl-L-serine + CoA (R00586, EC 2.3.1.30). Catalysed by serine O-acetyltransferase: LXD69_03645.
(2) O-Acetyl-L-serine + Hydrogen sulfide <=> L-Cysteine. O-Acetyl-L-serine + Hydrogen sulfide <=> L-Cysteine + Acetate (R00897, EC 2.5.1.47). Catalysed by cysteine synthase: cysK (LXD69_03640).

Riboflavin biosynthesis, plants and bacteria, GTP => riboflavin/FMN/FAD (module M00125, partly present):
(1) GTP <=> 2,5-Diamino-6-(5-phospho-D-ribosylamino)pyrimidin-4(3H)-one. GTP + 4 H2O <=> Formate + 2,5-Diamino-6-(5-phospho-D-ribosylamino)pyrimidin-4(3H)-one + 2 Orthophosphate (R00425, EC 3.5.4.25). Catalysed by 3,4-dihydroxy 2-butanone 4-phosphate synthase / GTP cyclohydrolase II: ribB (LXD69_16535).
(2) 2,5-Diamino-6-(5-phospho-D-ribosylamino)pyrimidin-4(3H)-one <=> 5-Amino-6-(5'-phosphoribosylamino)uracil. 2,5-Diamino-6-(5-phospho-D-ribosylamino)pyrimidin-4(3H)-one + H2O <=> 5-Amino-6-(5'-phosphoribosylamino)uracil + Ammonia (R03459, EC 3.5.4.26). Catalysed by diaminohydroxyphosphoribosylaminopyrimidine deaminase / 5-amino-6-(5-phosphoribosylamino)uracil reductase: ribD (LXD69_17975).
(3) 5-Amino-6-(5'-phosphoribosylamino)uracil <=> 5-Amino-6-(5'-phospho-D-ribitylamino)uracil. 5-Amino-6-(5'-phospho-D-ribitylamino)uracil + NADP+ <=> 5-Amino-6-(5'-phosphoribosylamino)uracil + NADPH + H+ (R03458, EC 1.1.1.193). Catalysed by diaminohydroxyphosphoribosylaminopyrimidine deaminase / 5-amino-6-(5-phosphoribosylamino)uracil reductase: ribD.
(4) 5-Amino-6-(5'-phospho-D-ribitylamino)uracil <=> 5-Amino-6-(1-D-ribitylamino)uracil. Reaction R07280. No gene is listed for this step.
(5) New starting compound: D-Ribulose 5-phosphate <=> L-3,4-Dihydroxybutan-2-one 4-phosphate. D-Ribulose 5-phosphate <=> L-3,4-Dihydroxybutan-2-one 4-phosphate + Formate (R07281, EC 4.1.99.12). Catalysed by 3,4-dihydroxy 2-butanone 4-phosphate synthase / GTP cyclohydrolase II: ribB.
(6) 5-Amino-6-(1-D-ribitylamino)uracil + L-3,4-Dihydroxybutan-2-one 4-phosphate <=> 6,7-Dimethyl-8-(D-ribityl)lumazine. 5-Amino-6-(1-D-ribitylamino)uracil + L-3,4-Dihydroxybutan-2-one 4-phosphate <=> 6,7-Dimethyl-8-(D-ribityl)lumazine + 2 H2O + Orthophosphate (R04457, EC 2.5.1.78). Catalysed by 6,7-dimethyl-8-ribityllumazine synthase: ribH (LXD69_09400).
(7) 6,7-Dimethyl-8-(D-ribityl)lumazine <=> Riboflavin. 2 6,7-Dimethyl-8-(D-ribityl)lumazine <=> Riboflavin + 5-Amino-6-(1-D-ribitylamino)uracil (R00066, EC 2.5.1.9). Catalysed by riboflavin synthase: LXD69_04110.
(8) Riboflavin <=> FMN. ATP + Riboflavin <=> ADP + FMN (R00549, EC 2.7.1.26). Catalysed by riboflavin kinase / FMN adenylyltransferase: LXD69_04180.
(9) FMN <=> FAD. ATP + FMN <=> Diphosphate + FAD (R00161, EC 2.7.7.2). Catalysed by riboflavin kinase / FMN adenylyltransferase: LXD69_04180.

Menaquinone biosynthesis, chorismate (+ polyprenyl-PP) => menaquinol (module M00116, partly present):
(1) Chorismate <=> Isochorismate (R01717, EC 5.4.4.2). Catalysed by isochorismate synthase: LXD69_13080.
(2) Isochorismate <=> 2-Succinyl-5-enolpyruvyl-6-hydroxy-3-cyclohexene-1-carboxylate. Isochorismate + 2-Oxoglutarate <=> 2-Succinyl-5-enolpyruvyl-6-hydroxy-3-cyclohexene-1-carboxylate + CO2 (R08165, EC 2.2.1.9). Catalysed by 2-succinyl-5-enolpyruvyl-6-hydroxy-3-cyclohexene-1-carboxylate synthase: menD (LXD69_01435).
(3) 2-Succinyl-5-enolpyruvyl-6-hydroxy-3-cyclohexene-1-carboxylate <=> (1R,6R)-6-Hydroxy-2-succinylcyclohexa-2,4-diene-1-carboxylate. Reaction R08166. No gene is listed for this step.
(4) (1R,6R)-6-Hydroxy-2-succinylcyclohexa-2,4-diene-1-carboxylate <=> 2-Succinylbenzoate. 2-Succinylbenzoate + H2O <=> (1R,6R)-6-Hydroxy-2-succinylcyclohexa-2,4-diene-1-carboxylate (R04031, EC 4.2.1.113). Catalysed by o-succinylbenzoate synthase: LXD69_12760.
(5) 2-Succinylbenzoate <=> 2-Succinylbenzoyl-CoA. ATP + 2-Succinylbenzoate + CoA <=> AMP + Diphosphate + 2-Succinylbenzoyl-CoA (R04030, EC 6.2.1.26). Catalysed by o-succinylbenzoate---CoA ligase: LXD69_11455.
(6) 2-Succinylbenzoyl-CoA <=> 1,4-Dihydroxy-2-naphthoyl-CoA. 2-Succinylbenzoyl-CoA <=> 1,4-Dihydroxy-2-naphthoyl-CoA + H2O (R07263, EC 4.1.3.36). Catalysed by naphthoate synthase: LXD69_12735.
(7) 1,4-Dihydroxy-2-naphthoyl-CoA <=> 1,4-Dihydroxy-2-naphthoate. 1,4-Dihydroxy-2-naphthoyl-CoA + H2O <=> 1,4-Dihydroxy-2-naphthoate + CoA (R07262, EC 3.1.2.28). Catalysed by 1,4-dihydroxy-2-naphthoyl-CoA hydrolase: LXD69_13075.
(8) 1,4-Dihydroxy-2-naphthoate + all-trans-Polyprenyl diphosphate <=> Demethylmenaquinol. all-trans-Polyprenyl diphosphate + 1,4-Dihydroxy-2-naphthoate <=> Demethylmenaquinol + Diphosphate + CO2 (R10757, EC 2.5.1.74). Catalysed by 1,4-dihydroxy-2-naphthoate polyprenyltransferase: menA (LXD69_12750).
(9) Demethylmenaquinol <=> Menaquinol. Demethylmenaquinol + S-Adenosyl-L-methionine <=> Menaquinol + S-Adenosyl-L-homocysteine (R09736, EC 2.1.1.163). Catalysed by demethylmenaquinone methyltransferase / 2-methoxy-6-polyprenyl-1,4-benzoquinol methylase: ubiE (LXD69_08035).

Shikimate pathway, phosphoenolpyruvate + erythrose-4P => chorismate (module M00022, partly present):
(1) Phosphoenolpyruvate + D-Erythrose 4-phosphate <=> 2-Dehydro-3-deoxy-D-arabino-heptonate 7-phosphate. Reaction R01826. No gene is listed for this step.
(2) 2-Dehydro-3-deoxy-D-arabino-heptonate 7-phosphate <=> 3-Dehydroquinate. 2-Dehydro-3-deoxy-D-arabino-heptonate 7-phosphate <=> 3-Dehydroquinate + Orthophosphate (R03083, EC 4.2.3.4). Catalysed by 3-dehydroquinate synthase: aroB (LXD69_14650).
(3) 3-Dehydroquinate <=> 3-Dehydroshikimate. 3-Dehydroquinate <=> 3-Dehydroshikimate + H2O (R03084, EC 4.2.1.10). Catalysed by 3-dehydroquinate dehydratase II: aroQ (LXD69_09755).
(4) 3-Dehydroshikimate <=> Shikimate. Reaction R02413. No gene is listed for this step.
(5) Shikimate <=> Shikimate 3-phosphate. ATP + Shikimate <=> ADP + Shikimate 3-phosphate (R02412, EC 2.7.1.71). Catalysed by shikimate kinase: LXD69_10890.
(6) Shikimate 3-phosphate <=> 5-O-(1-Carboxyvinyl)-3-phosphoshikimate. Phosphoenolpyruvate + Shikimate 3-phosphate <=> Orthophosphate + 5-O-(1-Carboxyvinyl)-3-phosphoshikimate (R03460, EC 2.5.1.19). Catalysed by 3-phosphoshikimate 1-carboxyvinyltransferase: aroA (LXD69_03510).
(7) 5-O-(1-Carboxyvinyl)-3-phosphoshikimate <=> Chorismate. 5-O-(1-Carboxyvinyl)-3-phosphoshikimate <=> Chorismate + Orthophosphate (R01714, EC 4.2.3.5). Catalysed by chorismate synthase: aroC (LXD69_12665).

C5 isoprenoid biosynthesis, mevalonate pathway (module M00095, partly present):
(1) Acetyl-CoA <=> Acetoacetyl-CoA. 2 Acetyl-CoA <=> CoA + Acetoacetyl-CoA (R00238, EC 2.3.1.16, 2.3.1.9). Catalysed by acetyl-CoA C-acetyltransferase: LXD69_15345; acetyl-CoA acyltransferase: LXD69_12905.
(2) Acetoacetyl-CoA + Acetyl-CoA <=> (S)-3-Hydroxy-3-methylglutaryl-CoA. Reaction R01978. No gene is listed for this step.
(3) (S)-3-Hydroxy-3-methylglutaryl-CoA <=> (R)-Mevalonate. Reaction R02082. No gene is listed for this step.
(4) (R)-Mevalonate <=> (R)-5-Phosphomevalonate. ATP + (R)-Mevalonate <=> ADP + (R)-5-Phosphomevalonate (R02245, EC 2.7.1.36). Catalysed by mevalonate kinase: LXD69_02930.
(5) (R)-5-Phosphomevalonate <=> (R)-5-Diphosphomevalonate. Reaction R03245. No gene is listed for this step.
(6) (R)-5-Diphosphomevalonate <=> Isopentenyl diphosphate. ATP + (R)-5-Diphosphomevalonate <=> ADP + Orthophosphate + Isopentenyl diphosphate + CO2 (R01121, EC 4.1.1.33). Catalysed by diphosphomevalonate decarboxylase: LXD69_02925.
(7) Isopentenyl diphosphate <=> Dimethylallyl diphosphate (R01123, EC 5.3.3.2). Catalysed by isopentenyl-diphosphate Delta-isomerase: idi (LXD69_00385).

Deferoxamine biosynthesis, lysine => deferoxamine E/B (module M01053, partly present):
(1) L-Lysine <=> Cadaverine. Reaction R00462. No gene is listed for this step.
(2) Cadaverine => N-Hydroxycadaverine. Cadaverine + FADH2 + Oxygen <=> N-Hydroxycadaverine + FAD + H2O (R13598, EC 1.14.13.-). Catalysed by putrescine/cadaverine/1,3-diaminopropane N-hydroxylase: LXD69_06495.
(3) N-Hydroxycadaverine => N1-Hydroxy-N1-succinylcadaverine. N-Hydroxycadaverine + Succinyl-CoA <=> N1-Hydroxy-N1-succinylcadaverine + CoA (R13599, EC 2.3.1.-). Catalysed by hydroxycadaverine acyltransferase: LXD69_06510.
(4) N1-Hydroxy-N1-succinylcadaverine => Desferrioxamine G1. 3 N1-Hydroxy-N1-succinylcadaverine + ATP <=> Desferrioxamine G1 + Diphosphate + AMP + H2O (R13601, EC 6.3.2.-). Catalysed by desferrioxamine E synthetase: LXD69_06515.
(5) Desferrioxamine G1 => Desferrioxamine E. Desferrioxamine G1 + ATP <=> Desferrioxamine E + Diphosphate + AMP (R13602, EC 2.3.1.-). Catalysed by desferrioxamine E synthetase: LXD69_06515.
(6) From the product of step 2: N-Hydroxycadaverine => N-Hydroxy-N-acetylcadaverine. N-Hydroxycadaverine + Acetyl-CoA <=> N-Hydroxy-N-acetylcadaverine + CoA (R13600). Catalysed by hydroxycadaverine acyltransferase: LXD69_06510.
(7) N-Hydroxy-N-acetylcadaverine + N1-Hydroxy-N1-succinylcadaverine => Deferoxamine. Reaction R13603. No gene is listed for this step.

Ornithine-ammonia cycle (module M00978, partly present):
(1) Ammonia <=> L-Glutamine. ATP + L-Glutamate + Ammonia <=> ADP + Orthophosphate + L-Glutamine (R00253, EC 6.3.1.2). Catalysed by glutamine synthetase: LXD69_12105.
(2) L-Glutamine <=> Carbamoyl phosphate. 2 ATP + L-Glutamine + HCO3- + H2O <=> 2 ADP + Orthophosphate + L-Glutamate + Carbamoyl phosphate (R00575, EC 6.3.5.5). Catalysed by carbamoyl-phosphate synthase large subunit: carB (LXD69_10360); carbamoyl-phosphate synthase small subunit: carA (LXD69_00845).
(3) Carbamoyl phosphate <=> L-Citrulline. Reaction R01398. No gene is listed for this step.
(4) L-Citrulline <=> N-(L-Arginino)succinate. ATP + L-Citrulline + L-Aspartate <=> AMP + Diphosphate + N-(L-Arginino)succinate (R01954, EC 6.3.4.5). Catalysed by argininosuccinate synthase: LXD69_16650.
(5) N-(L-Arginino)succinate <=> L-Arginine. N-(L-Arginino)succinate <=> Fumarate + L-Arginine (R01086, EC 4.3.2.1). Catalysed by argininosuccinate lyase: argH (LXD69_16680).
(6) L-Arginine <=> CO2 + Ammonia. Reaction R13308. No gene is listed for this step.

Phenylalanine biosynthesis, chorismate => phenylpyruvate => phenylalanine (module M00024, partly present):
(1) Chorismate <=> Prephenate (R01715, EC 5.4.99.5). Catalysed by chorismate mutase: LXD69_03550.
(2) Prephenate <=> Phenylpyruvate. Prephenate <=> Phenylpyruvate + H2O + CO2 (R01373, EC 4.2.1.51). Catalysed by prephenate dehydratase: LXD69_03565.
(3) Phenylpyruvate <=> L-Phenylalanine. L-Phenylalanine + 2-Oxoglutarate <=> Phenylpyruvate + L-Glutamate (R00694, EC 2.6.1.1, 2.6.1.9). Catalysed by aspartate aminotransferase: LXD69_02530, LXD69_16790; histidinol-phosphate aminotransferase: hisC.

Lutein biosynthesis, plants, lycopene => lutein (module M01040, partly present):
(1) Lycopene <=> delta-Carotene. Reaction R06963. No gene is listed for this step.
(2) delta-Carotene <=> alpha-Carotene (R06962, EC 5.5.1.19). Catalysed by lycopene beta-cyclase: LXD69_05565.
(3) alpha-Carotene <=> Zeinoxanthin. alpha-Carotene + 2 Reduced ferredoxin + H+ + Oxygen <=> Zeinoxanthin + 2 Oxidized ferredoxin + H2O (R07530, EC 1.14.15.24). Catalysed by beta-carotene 3-hydroxylase: LXD69_00475.
(4) Zeinoxanthin <=> Lutein. Reaction R07531. No gene is listed for this step.

Further reactions:
- 3-Oxo-OPC8-CoA <=> OPC6-CoA. OPC6-CoA + Acetyl-CoA <=> CoA + 3-Oxo-OPC8-CoA (R07891, EC 2.3.1.16). Catalysed by acetyl-CoA acyltransferase: LXD69_12905.
- 3-Oxo-OPC6-CoA <=> OPC4-CoA. OPC4-CoA + Acetyl-CoA <=> CoA + 3-Oxo-OPC6-CoA (R07895, EC 2.3.1.16). Catalysed by acetyl-CoA acyltransferase: LXD69_12905.
- 3-Oxo-OPC4-CoA <=> (+)-7-Isojasmonic acid CoA. (+)-7-Isojasmonic acid CoA + Acetyl-CoA <=> CoA + 3-Oxo-OPC4-CoA (R07899, EC 2.3.1.16). Catalysed by acetyl-CoA acyltransferase: LXD69_12905.
- (S)-3-Hydroxy-3-methylglutaryl-CoA <=> (R)-Mevalonate. (R)-Mevalonate + CoA + 2 NAD+ <=> (S)-3-Hydroxy-3-methylglutaryl-CoA + 2 NADH + 2 H+ (R02081, EC 1.1.1.88). Catalysed by hydroxymethylglutaryl-CoA reductase: LXD69_07120.
- 2-Phosphoglycolate <=> Glycolate. 2-Phosphoglycolate + H2O <=> Glycolate + Orthophosphate (R01334, EC 3.1.3.18). Catalysed by phosphoglycolate phosphatase: LXD69_13580.
- Glycine <=> L-Serine. 5,10-Methylenetetrahydrofolate + Glycine + H2O <=> Tetrahydrofolate + L-Serine (R00945, EC 2.1.2.1). Catalysed by glycine hydroxymethyltransferase: LXD69_13560.
